Terpenoid backbone biosynthesis in Clostridioides difficile CF5
Subsystem of 699036.5 (emmamglass/PATHGENN), a genome-scale metabolic model of Clostridioides difficile CF5. It holds 14 reactions and 14 genes.
The model file names no subsystems; reactions are grouped by the subsystem or pathway that their identifiers have in BiGG, VMH, KEGG or MetaCyc, so a group may be only a fragment of its pathway.
Identifiers like cdc:CD196_1994 are KEGG genes, often of other species, which seem to stand in for this genome's matching genes.

- 2-C-methyl-D-erythritol4-phosphate + NADP ⇌ 1-deoxy-D-xylulose5-phosphate + NADPH + H+ in the cytosol. 1-Deoxy-D-xylulose-5-phosphate isomeroreductase (EC 1.1.1.267), encoded by cdc:CD196_1994 or psim:KR76_10670.
- 2-C-methyl-D-erythritol4-phosphate + CTP → 4--cytidine5-diphospho-2-C-methyl-D-erythritol + PPi in the cytosol. CTP: 2-C-Methyl-D-erythritol 4-phosphate cytidylyltransferase (EC 2.7.7.60), no gene assigned.
- 4--cytidine5-diphospho-2-C-methyl-D-erythritol + ATP ⇌ 2-phospho-4--cytidine5-diphospho-2-C-methyl-D-erythritol + ADP + H+ in the cytosol. Cdp-Me Kinase (EC 2.7.1.148), encoded by cdf:CD630_35660.
- 2-phospho-4--cytidine5-diphospho-2-C-methyl-D-erythritol → 2-C-methyl-D-erythritol2-4-cyclodiphosphate + CMP in the cytosol. 2-Phospho-4-(Cytidine 5'-Diphospho)-2-C-Methyl-D-Erythritol Cmp-Lyase (Cyclizing) (EC 4.6.1.12), no gene assigned.
- 2-C-methyl-D-erythritol2-4-cyclodiphosphate + 2 Reducedferredoxin + 2 H+ ⇌ 1-Hydroxy-2-methyl-2-butenyl 4-diphosphate + 2 Oxidizedferredoxin + H2O in the cytosol. (E)-4-hydroxy-3-methylbut-2-en-1-yl-diphosphate:oxidized ferredoxin (EC 1.17.7.1), encoded by cdf:CD630_21280.
- NADH + H+ + 1-Hydroxy-2-methyl-2-butenyl 4-diphosphate → DMAPP + H2O + NAD in the cytosol. (E)-4-hydroxy-3-methylbut-2-en-1-yl diphosphate reductase (EC 1.17.1.2), encoded by sth:STH1670 or cdf:CD630_18180 or tfr:BR63_04245.
- Isopentenyldiphosphate + DMAPP → PPi + H+ + Geranyldiphosphate in the cytosol. (2E,6E)-farnesyl diphosphate synthetase (EC 2.5.1.1), encoded by cdf:CD630_12050.
- Geranyldiphosphate + Isopentenyldiphosphate → Farnesyldiphosphate + PPi + H+ in the cytosol. (2E,6E)-farnesyl diphosphate synthase (EC 2.5.1.10), encoded by cdf:CD630_12050.
- Isopentenyldiphosphate + Farnesyldiphosphate → Geranylgeranyl diphosphate + PPi + H+ in the cytosol. Trans,Trans-Farnesyl-Diphosphate:Isopentenyl-Diphosphate Farnesyltranstransferase (EC 2.5.1.29), encoded by cdf:CD630_12050.
- 4 Isopentenyldiphosphate + Farnesyldiphosphate → all-trans-Heptaprenyl diphosphate + 4 PPi + 4 H+ in the cytosol. Heppp Synthase (EC 2.5.1.30), encoded by sth:STH903 or cdf:CD630_32720.
- Isopentenyldiphosphate ⇌ DMAPP in the cytosol. Isopentenylpyrophosphate Isomerase (EC 5.3.3.2), encoded by mcol:MCOLE_v1c04920.
- NADPH + H+ + 1-Hydroxy-2-methyl-2-butenyl 4-diphosphate → Isopentenyldiphosphate + H2O + NADP in the cytosol. (E)-4-hydroxy-3-methylbut-2-en-1-yl diphosphate reductase (EC 1.17.1.2), encoded by sth:STH1670 or cdf:CD630_18180 or tfr:BR63_04245.
- trans,trans,cis-Geranylgeranyl diphosphate + 7 Isopentenyldiphosphate → 7 PPi + 7 H+ + Bactoprenyl diphosphate in the cytosol. Di-Trans,Poly-Cis-Decaprenyl-Diphosphate:Isopentenyl-Diphosphate (EC 2.5.1.31), encoded by cdf:CD630_27620 or cdf:CD630_21360.
- CMP + 2-C-methyl-D-erythritol2-4-cyclodiphosphate → 2-phospho-4--cytidine5-diphospho-2-C-methyl-D-erythritol in the cytosol. 2-C-methyl-D-erythritol 2,4-cyclodiphosphate synthase (EC 4.6.1.12), encoded by cdf:CD630_00480.

Genes: cdf:CD630_21280, sth:STH1670, cdf:CD630_18180, tfr:BR63_04245, cdc:CD196_1994, psim:KR76_10670, cdf:CD630_12050, cdf:CD630_35660, mcol:MCOLE_v1c04920, sth:STH903, cdf:CD630_32720, cdf:CD630_00480, cdf:CD630_27620, cdf:CD630_21360